KBase model GCF_000758725.1: Lysine biosynthesis
Organism: Paenibacillus odorifer
9 reactions and 6 genes.
The model file names no subsystems; reactions are grouped by the subsystem or pathway that their identifiers have in BiGG, VMH, KEGG or MetaCyc, so a group may be only a fragment of its pathway.

1. N6-Acetyl-LL-2,6-diaminoheptanedioate amidohydrolase (rxn01972_c0), EC 3.5.1.47
   H2O + N-acetyl-LL-2,6-diaminopimelate <-> Acetate + LL-2,6-Diaminopimelate  (cytosol)
   Genes: PODO_RS11925

2. LL-2,6-Diaminoheptanedioate 2-epimerase (rxn01974_c0), EC 5.1.1.7
   LL-2,6-Diaminopimelate <-> meso-2,6-Diaminopimelate  (cytosol)
   Genes: dapF [PODO_RS11980]

3. UDP-N-acetylmuramoyl-L-alanyl-D-glutamate:(L)-meso-2,6-diaminoheptanedioate gamma-ligase (ADP-forming) (rxn02011_c0), EC 6.3.2.13
   ATP + meso-2,6-Diaminopimelate + UDP-N-acetylmuramoyl-L-alanyl-D-glutamate -> ADP + Phosphate + H+ + UDP-N-acetylmuramoyl-L-alanyl-D-gamma-glutamyl-meso-2-6-diaminopimelate  (cytosol)
   Genes: PODO_RS22665

4. UDP-N-acetylmuramoyl-L-alanyl-D-glutamyl-meso-2,6-diaminoheptanedioate:D-alanyl-D-alanine ligase(ADP-forming) (rxn03164_c0), EC 6.3.2.10, 6.3.2.15
   ATP + Ala-Ala + UDP-N-acetylmuramoyl-L-alanyl-D-gamma-glutamyl-meso-2-6-diaminopimelate -> ADP + Phosphate + H+ + UDP-N-acetylmuramoyl-L-alanyl-D-glutamyl-6-carboxy-L-lysyl-D-alanyl- D-alanine  (cytosol)

5. meso-2,6-diaminoheptanedioate:NADP+ oxidoreductase (deaminating) (rxn01991_c0), EC 1.4.1.16
   H2O + NADP + meso-2,6-Diaminopimelate <-> NADPH + NH3 + H+ + L-2-Amino-6-oxopimelate  (cytosol)
   Genes: PODO_RS23865

6. rxn03012 (rxn03012_c0), EC 3.5.99.-
   L-2-Amino-6-oxopimelate <-> H2O + H+ + tetrahydrodipicolinate  (cytosol)

7. meso-2,6-diaminoheptanedioate carboxy-lyase (L-lysine-forming) (rxn00313_c0), EC 4.1.1.20
   H+ + meso-2,6-Diaminopimelate -> CO2 + L-Lysine  (cytosol)
   Genes: lysA [PODO_RS20420]

8. acetyl-CoA:2-oxoglutarate C-acetyltransferase (thioester-hydrolysing, carboxymethyl forming) (rxn00202_c0), EC 2.3.3.14, 4.1.3.21
   H2O + Acetyl-CoA + 2-Oxoglutarate -> CoA + H+ + Homocitrate  (cytosol)
   Genes: PODO_RS24310

9. 2,3,4,5-Tetrahydrodipicolinate:NADP+ oxidoreductase (rxn02929_c0), EC 1.3.1.26
   NADPH + H+ + Dihydrodipicolinate -> NADP + tetrahydrodipicolinate  (cytosol)